KBase model GCF_000013005.1: Histidine metabolism
Organism: Erythrobacter litoralis HTCC2594
11 reactions and 12 genes.
The model file names no subsystems; reactions are grouped by the subsystem or pathway that their identifiers have in BiGG, VMH, KEGG or MetaCyc, so a group may be only a fragment of its pathway.

1. 5-Amino-2-oxopentanoate:2-oxoglutarate aminotransferase, EC 2.6.1.9
   2-Oxoglutarate + L-histidinol-phosphate <-> L-Glutamate + imidazole acetol-phosphate  (cytosol)
   Genes: EL2594_RS11230

2. 1-(5-phospho-D-ribosyl)-ATP:diphosphate phospho-alpha-D-ribosyl-transferase, EC 2.4.2.17
   ATP + PRPP -> PPi + H+ + Phosphoribosyl-ATP  (cytosol)
   Genes: EL2594_RS02565 or EL2594_RS01950

3. Phosphoribosyl-ATP pyrophosphohydrolase, EC 3.6.1.31
   H2O + Phosphoribosyl-ATP -> PPi + 2 H+ + Phosphoribosyl-AMP  (cytosol)
   Genes: EL2594_RS09420 and EL2594_RS05825

4. 1-(5-phospho-D-ribosyl)-AMP 1,6-hydrolase, EC 3.5.4.19
   H2O + Phosphoribosyl-AMP <-> phosphoribosylformiminoaicar-phosphate  (cytosol)
   Genes: EL2594_RS09420 and EL2594_RS05825

5. N-(5'-Phospho-D-ribosylformimino)-5-amino-1- (5''-phospho-D-ribosyl)-4-imidazolecarboxamide ketol-isomerase, EC 5.3.1.16
   H+ + phosphoribosylformiminoaicar-phosphate <-> phosphoribulosylformimino-AICAR-phosphate  (cytosol)
   Genes: EL2594_RS09430

6. Imidazole-glycerol-3-phosphate synthase, EC 2.4.2.-, 4.1.3.-, 4.3.2.10
   L-Glutamine + phosphoribulosylformimino-AICAR-phosphate -> L-Glutamate + 2 H+ + D-erythro-imidazol-glycerol-phosphate + AICAR  (cytosol)
   Genes: EL2594_RS09425 and EL2594_RS09435

7. D-erythro-1-(Imidazol-4-yl)glycerol 3-phosphate hydro-lyase, EC 4.2.1.19
   D-erythro-imidazol-glycerol-phosphate -> H2O + imidazole acetol-phosphate  (cytosol)
   Genes: EL2594_RS09440

8. L-Histidinol-phosphate phosphohydrolase, EC 3.1.3.15
   H2O + L-histidinol-phosphate -> Phosphate + L-Histidinol  (cytosol)
   Genes: EL2594_RS13590

9. L-Histidinol:NAD+ oxidoreductase, EC 1.1.1.23
   NAD + L-Histidinol <-> NADH + H+ + L-Histidinal  (cytosol)
   Genes: EL2594_RS02560

10. L-Histidinal:NAD+ oxidoreductase, EC 1.1.1.23
   H2O + NAD + L-Histidinal -> NADH + 2 H+ + L-Histidine  (cytosol)
   Genes: EL2594_RS02560

11. Imidazole acetaldehyde:NAD+ oxidoreductase, EC 1.2.1.3
   H2O + NAD + Imidazole acetaldehyde -> NADH + 2 H+ + 4-Imidazoleacetate  (cytosol)
   Genes: EL2594_RS09105